Metabolic pathways - Leishmania enriettii (part 2 of 5)
KEGG pathway lenr01100
Organism: Leishmania enriettii (Eukaryotes > Protists > Euglenozoa > Kinetoplasts)
Genes are placed on KEGG's reference pathway by orthology. The organism may not use every step.

Phosphatidylcholine (PC) biosynthesis, PE => PC (module M00091, complete in this genome):
Step 3: Phosphatidyl-N-dimethylethanolamine <=> Phosphatidylcholine. S-Adenosyl-L-methionine + Phosphatidyl-N-dimethylethanolamine <=> S-Adenosyl-L-homocysteine + Phosphatidylcholine (R01320, EC 2.1.1.71). Catalysed by phosphatidylethanolamine/phosphatidyl-N-methylethanolamine N-methyltransferase: CUR178_02792.

GDP-Man biosynthesis, Man => GDP-Man (module M01015, complete in this genome):
Step 1: D-Mannose <=> D-Mannose 6-phosphate. ATP + D-Mannose <=> ADP + D-Mannose 6-phosphate (R01326, EC 2.7.1.1). Catalysed by hexokinase: CUR178_06160, CUR178_06161.
Step 2: D-Mannose 6-phosphate <=> D-Mannose 1-phosphate (R01818, EC 5.4.2.8). Catalysed by phosphomannomutase: CUR178_00201 (94167502).
Step 3: D-Mannose 1-phosphate <=> GDP-mannose. GTP + D-Mannose 1-phosphate <=> Diphosphate + GDP-mannose (R00885, EC 2.7.7.13). Catalysed by mannose-1-phosphate guanylyltransferase: CUR178_05372 (94172574).

Cysteine biosynthesis, serine => cysteine (module M00021, complete in this genome):
Step 1: L-Serine <=> O-Acetyl-L-serine. L-Serine + Acetyl-CoA <=> O-Acetyl-L-serine + CoA (R00586, EC 2.3.1.30). Catalysed by serine O-acetyltransferase: CUR178_01583 (94168862).
Step 2: O-Acetyl-L-serine + Hydrogen sulfide <=> L-Cysteine. O-Acetyl-L-serine + Hydrogen sulfide <=> L-Cysteine + Acetate (R00897, EC 2.5.1.47). Catalysed by cysteine synthase: CUR178_00385 (94167680).

Polyamine biosynthesis, arginine => ornithine => putrescine (module M00134, complete in this genome):
Step 1: L-Arginine <=> L-Ornithine. L-Arginine + H2O <=> L-Ornithine + Urea (R00551, EC 3.5.3.1). Catalysed by arginase: CUR178_00903 (94168191).
Step 2: L-Ornithine <=> Putrescine. L-Ornithine <=> Putrescine + CO2 (R00670, EC 4.1.1.17). Catalysed by ornithine decarboxylase: CUR178_08257 (94175396).

Proline degradation, proline => glutamate (module M00970, complete in this genome):
Step 1: L-Proline <=> (S)-1-Pyrroline-5-carboxylate. L-Proline + Quinone <=> (S)-1-Pyrroline-5-carboxylate + Hydroquinone (R01253, EC 1.5.5.2). Catalysed by proline dehydrogenase: CUR178_03917 (94171153).
Step 2: (S)-1-Pyrroline-5-carboxylate <=> L-Glutamate 5-semialdehyde. L-Glutamate 5-semialdehyde <=> (S)-1-Pyrroline-5-carboxylate + H2O (R03314). Non-enzymatic.
Step 3: L-Glutamate 5-semialdehyde <=> L-Glutamate. L-Glutamate 5-semialdehyde + NADP+ + H2O <=> L-Glutamate + NADPH + H+ (R13148, EC 1.2.1.88). Catalysed by 1-pyrroline-5-carboxylate dehydrogenase: CUR178_08357 (94175495).

UDP-Galf biosynthesis, UDP-Glc => UDP-Galf (module M01004, complete in this genome):
Step 1: UDP-glucose <=> UDP-alpha-D-galactose (R00291, EC 5.1.3.2). Catalysed by UDP-glucose 4-epimerase: CUR178_02003 (94169277).
Step 2: UDP-alpha-D-galactose <=> UDP-alpha-D-galactofuranose (R00505, EC 5.4.99.9). Catalysed by UDP-galactopyranose mutase: CUR178_06981 (94174140).

Citrate cycle (TCA cycle, Krebs cycle) (module M00009, partly present):
Step 1: Acetyl-CoA + Oxaloacetate <=> Citrate. Reaction R00351 (CUR178_07031, CUR178_07032), as in step 1 of module M00010.
Step 2: Citrate <=> Isocitrate. Reaction R01325 (CUR178_07012), as in step 2 of module M00010. Then: Reaction R01900 (CUR178_07012), as in step 2 of module M00010. Alternatively: Reaction R01324 (CUR178_07012), as in step 2 of module M00010.
Step 3: Isocitrate <=> 2-Oxoglutarate. Reaction R01899 (CUR178_02030, CUR178_07324), as in step 3 of module M00010. Then: Reaction R00268 (CUR178_02030, CUR178_07324), as in step 3 of module M00010. Alternatively: Reaction R00267 (CUR178_02030, CUR178_07324), as in step 3 of module M00010.
Step 4: 2-Oxoglutarate + Enzyme N6-(lipoyl)lysine => [Dihydrolipoyllysine-residue succinyltransferase] S-succinyldihydrolipoyllysine. 2-Oxoglutarate + Thiamin diphosphate <=> 3-Carboxy-1-hydroxypropyl-ThPP + CO2 (R00621, EC 1.2.4.2). Catalysed by 2-oxoglutarate dehydrogenase E1 component: CUR178_00372 (94167667), CUR178_03552 (94170794). Then: 3-Carboxy-1-hydroxypropyl-ThPP + Enzyme N6-(lipoyl)lysine <=> [Dihydrolipoyllysine-residue succinyltransferase] S-succinyldihydrolipoyllysine + Thiamin diphosphate (R03316, EC 1.2.4.2). Catalysed by 2-oxoglutarate dehydrogenase E1 component: CUR178_00372, CUR178_03552. Alternatively: 2-Oxoglutarate + Enzyme N6-(lipoyl)lysine <=> [Dihydrolipoyllysine-residue succinyltransferase] S-succinyldihydrolipoyllysine + CO2 (R01700, EC 1.2.4.2). Catalysed by 2-oxoglutarate dehydrogenase E1 component: CUR178_00372, CUR178_03552.
Step 5: [Dihydrolipoyllysine-residue succinyltransferase] S-succinyldihydrolipoyllysine => Succinyl-CoA + Enzyme N6-(dihydrolipoyl)lysine. Succinyl-CoA + Enzyme N6-(dihydrolipoyl)lysine <=> CoA + [Dihydrolipoyllysine-residue succinyltransferase] S-succinyldihydrolipoyllysine (R02570, EC 2.3.1.61). Catalysed by 2-oxoglutarate dehydrogenase E2 component (dihydrolipoamide succinyltransferase): CUR178_04623 (94171840).
Step 6: Enzyme N6-(dihydrolipoyl)lysine <=> Enzyme N6-(lipoyl)lysine. Enzyme N6-(dihydrolipoyl)lysine + NAD+ <=> Enzyme N6-(lipoyl)lysine + NADH + H+ (R07618, EC 1.8.1.4). Catalysed by dihydrolipoyl dehydrogenase: CUR178_02474, CUR178_02832, CUR178_04241.
Step 7: Succinyl-CoA <=> Succinate. GTP + Succinate + CoA <=> GDP + Orthophosphate + Succinyl-CoA (R00432, EC 6.2.1.4). Catalysed by succinyl-CoA synthetase alpha subunit: CUR178_05326 (94172528), CUR178_05327 (94172529); succinyl-CoA synthetase beta subunit: CUR178_00313 (94167612). Alternatively: ITP + Succinate + CoA <=> IDP + Orthophosphate + Succinyl-CoA (R00727, EC 6.2.1.4). Catalysed by succinyl-CoA synthetase alpha subunit: CUR178_05326, CUR178_05327; succinyl-CoA synthetase beta subunit: CUR178_00313.
Step 8: Succinate <=> Fumarate. Quinone + Succinate <=> Hydroquinone + Fumarate (R02164, EC 1.3.5.1). Catalysed by succinate dehydrogenase (ubiquinone) flavoprotein subunit: CUR178_05016 (94172221).
Step 9: Fumarate <=> (S)-Malate. (S)-Malate <=> Fumarate + H2O (R01082, EC 4.2.1.2). Catalysed by fumarate hydratase, class I: CUR178_04874 (94172082).
Step 10: (S)-Malate <=> Oxaloacetate. (S)-Malate + NAD+ <=> Oxaloacetate + NADH + H+ (R00342, EC 1.1.1.37). Catalysed by malate dehydrogenase: CUR178_04668 (94171883); malate dehydrogenase: CUR178_01341 (94168623), CUR178_01342 (94168624), CUR178_01343 (94168625), CUR178_01344 (94168626), CUR178_06437 (94173617).

N-glycan precursor biosynthesis (module M00055, partly present):
Step 1: Dolichyl phosphate <=> N-Acetyl-D-glucosaminyldiphosphodolichol. UDP-N-acetyl-alpha-D-glucosamine + Dolichyl phosphate <=> UMP + N-Acetyl-D-glucosaminyldiphosphodolichol (R05969, EC 2.7.8.15). Catalysed by UDP-N-acetylglucosamine--dolichyl-phosphate N-acetylglucosaminephosphotransferase: CUR178_00452 (94167746).
Step 2: N-Acetyl-D-glucosaminyldiphosphodolichol <=> N,N'-Chitobiosyldiphosphodolichol. UDP-N-acetyl-D-glucosamine + N-Acetyl-D-glucosaminyldiphosphodolichol <=> UDP + N,N'-Chitobiosyldiphosphodolichol (R05970, EC 2.4.1.141). Catalysed by beta-1,4-N-acetylglucosaminyltransferase: CUR178_02960 (94170210).
Step 3: N,N'-Chitobiosyldiphosphodolichol <=> (GlcNAc)2 (Man)1 (PP-Dol)1. GDP-D-mannose + N,N'-Chitobiosyldiphosphodolichol <=> GDP + G00003 (R05972, EC 2.4.1.142). Catalysed by beta-1,4-mannosyltransferase: CUR178_07052 (94174211).
Step 4: (GlcNAc)2 (Man)1 (PP-Dol)1 <=> (GlcNAc)2 (Man)2 (PP-Dol)1. GDP-D-mannose + G00003 <=> GDP + G00004 (R05973, EC 2.4.1.132). Catalysed by alpha-1,3/alpha-1,6-mannosyltransferase: CUR178_01530 (94168809).
Step 5: (GlcNAc)2 (Man)2 (PP-Dol)1 <=> (GlcNAc)2 (Man)3 (PP-Dol)1. GDP-D-mannose + G00004 <=> GDP + G00005 (R06238, EC 2.4.1.257). Catalysed by alpha-1,3/alpha-1,6-mannosyltransferase: CUR178_01530.
Step 6: (GlcNAc)2 (Man)3 (PP-Dol)1 <=> (GlcNAc)2 (Man)4 (PP-Dol)1. G00005 + GDP-D-mannose <=> G10526 + GDP (R06127, EC 2.4.1.131). Catalysed by alpha-1,2-mannosyltransferase: CUR178_01311 (94168594).
Step 7: (GlcNAc)2 (Man)4 (PP-Dol)1 <=> (GlcNAc)2 (Man)5 (PP-Dol)1. G10526 + GDP-D-mannose <=> G00006 + GDP (R06128, EC 2.4.1.131). Catalysed by alpha-1,2-mannosyltransferase: CUR178_01311.
Step 8: (GlcNAc)2 (Man)5 (PP-Dol)1 <=> (GlcNAc)2 (Man)6 (PP-Dol)1. Dolichyl phosphate D-mannose + G00006 <=> Dolichyl phosphate + G10595 (R06258, EC 2.4.1.258). Catalysed by alpha-1,3-mannosyltransferase: CUR178_00209 (94167510).
Step 9: (GlcNAc)2 (Man)6 (PP-Dol)1 <=> (GlcNAc)2 (Man)7 (PP-Dol)1. Dolichyl phosphate D-mannose + G10595 <=> Dolichyl phosphate + G10596 (R06259, EC 2.4.1.259). Catalysed by alpha-1,2-mannosyltransferase: CUR178_08243 (94175383).
Step 10: (GlcNAc)2 (Man)7 (PP-Dol)1 <=> (GlcNAc)2 (Man)8 (PP-Dol)1. Reaction R06260. No gene is listed for this step.
Step 11: (GlcNAc)2 (Man)8 (PP-Dol)1 <=> (GlcNAc)2 (Man)9 (PP-Dol)1. Dolichyl phosphate D-mannose + G10597 <=> Dolichyl phosphate + G00007 (R06261, EC 2.4.1.261). Catalysed by alpha-1,2-mannosyltransferase: CUR178_08243.
Step 12: From the substrate of step 1: Dolichyl phosphate <=> Dolichyl beta-D-glucosyl phosphate. Reaction R01005. No gene is listed for this step.
Step 13: Dolichyl beta-D-glucosyl phosphate + (GlcNAc)2 (Man)9 (PP-Dol)1 <=> (Glc)1 (GlcNAc)2 (Man)9 (PP-Dol)1. Reaction R06262. No gene is listed for this step.
Step 14: (Glc)1 (GlcNAc)2 (Man)9 (PP-Dol)1 <=> (Glc)2 (GlcNAc)2 (Man)9 (PP-Dol)1. Reaction R06263. No gene is listed for this step.
Step 15: (Glc)2 (GlcNAc)2 (Man)9 (PP-Dol)1 <=> (Glc)3 (GlcNAc)2 (Man)9 (PP-Dol)1. Reaction R06264. No gene is listed for this step.

Ergocalciferol biosynthesis, FPP => ergosterol/ergocalciferol (module M00102, partly present):
Step 1: trans,trans-Farnesyl diphosphate <=> Presqualene diphosphate. 2 trans,trans-Farnesyl diphosphate <=> Diphosphate + Presqualene diphosphate (R00702, EC 2.5.1.21). Catalysed by farnesyl-diphosphate farnesyltransferase: CUR178_02866 (94170120).
Step 2: Presqualene diphosphate <=> Squalene. Presqualene diphosphate + NADPH + H+ <=> Diphosphate + Squalene + NADP+ (R02872, EC 2.5.1.21). Catalysed by farnesyl-diphosphate farnesyltransferase: CUR178_02866.
Step 3: Squalene <=> (S)-2,3-Epoxysqualene. Squalene + Oxygen + [Reduced NADPH---hemoprotein reductase] <=> (S)-2,3-Epoxysqualene + [Oxidized NADPH---hemoprotein reductase] + H2O (R02874, EC 1.14.14.17). Catalysed by squalene monooxygenase: CUR178_07871 (94175017).
Step 4: (S)-2,3-Epoxysqualene <=> Lanosterol (R03199, EC 5.4.99.7). Catalysed by lanosterol synthase: CUR178_07501 (94174652).
Step 5: Lanosterol <=> 4,4-Dimethyl-5alpha-cholesta-8,14,24-trien-3beta-ol. Lanosterol + 3 [Reduced NADPH---hemoprotein reductase] + 3 Oxygen <=> 4,4-Dimethyl-5alpha-cholesta-8,14,24-trien-3beta-ol + Formate + 3 [Oxidized NADPH---hemoprotein reductase] + 4 H2O (R05640, EC 1.14.14.154). Catalysed by sterol 14alpha-demethylase: CUR178_06940 (94174100).
Step 6: 4,4-Dimethyl-5alpha-cholesta-8,14,24-trien-3beta-ol <=> 14-Demethyllanosterol. 14-Demethyllanosterol + NADP+ <=> 4,4-Dimethyl-5alpha-cholesta-8,14,24-trien-3beta-ol + NADPH + H+ (R05639, EC 1.3.1.70). Catalysed by Delta14-sterol reductase: CUR178_02364 (94169634).
Step 7: 14-Demethyllanosterol <=> 4alpha-Methylzymosterol-4-carboxylate. Reaction R07509. No gene is listed for this step.
Step 8: 4alpha-Methylzymosterol-4-carboxylate <=> 3-Keto-4-methylzymosterol. Reaction R07494. No gene is listed for this step.
Step 9: 3-Keto-4-methylzymosterol <=> 4alpha-Methylzymosterol. Reaction R07495. No gene is listed for this step.
Step 10: 4alpha-Methylzymosterol <=> 4alpha-Carboxy-5alpha-cholesta-8,24-dien-3beta-ol. Reaction R12403. No gene is listed for this step.
Step 11: 4alpha-Carboxy-5alpha-cholesta-8,24-dien-3beta-ol <=> Zymosterone. Reaction R12404. No gene is listed for this step.
Step 12: Zymosterone <=> Zymosterol. Reaction R12405. No gene is listed for this step.
Step 13: Zymosterol <=> Fecosterol. S-Adenosyl-L-methionine + Zymosterol <=> S-Adenosyl-L-homocysteine + Fecosterol (R04427, EC 2.1.1.41). Catalysed by sterol 24-C-methyltransferase: CUR178_00251 (94167552).
Step 14: Fecosterol <=> Episterol (R07497). Catalysed by C-8 sterol isomerase: CUR178_04272 (94171492).
Step 15: Episterol <=> 5-Dehydroepisterol. Episterol + 2 Ferrocytochrome b5 + Oxygen + 2 H+ <=> 5-Dehydroepisterol + 2 Ferricytochrome b5 + 2 H2O (R07491, EC 1.14.19.20). Catalysed by Delta7-sterol 5-desaturase: CUR178_05547 (94172746).
Step 16: 5-Dehydroepisterol <=> Ergosta-5,7,22,24(28)-tetraen-3beta-ol. Reaction R07506. No gene is listed for this step.
Step 17: Ergosta-5,7,22,24(28)-tetraen-3beta-ol <=> Ergosterol. Ergosterol + NADP+ <=> Ergosta-5,7,22,24(28)-tetraen-3beta-ol + NADPH + H+ (R05641, EC 1.3.1.71). Catalysed by Delta24(24(1))-sterol reductase: CUR178_01826 (94169103).
Step 18: Ergosterol <=> Vitamin D2. Ergosterol + hn <=> Vitamin D2 (R03677). Non-enzymatic.

Leucine degradation, leucine => acetoacetate + acetyl-CoA (module M00036, partly present):
Step 1: L-Leucine <=> 4-Methyl-2-oxopentanoate. L-Leucine + 2-Oxoglutarate <=> 4-Methyl-2-oxopentanoate + L-Glutamate (R01090, EC 2.6.1.42). Catalysed by branched-chain amino acid aminotransferase: CUR178_03684 (94170924).
Step 2: 4-Methyl-2-oxopentanoate + Enzyme N6-(lipoyl)lysine => [Dihydrolipoyllysine-residue (2-methylpropanoyl)transferase] S-(3-methylbutanoyl)dihydrolipoyllysine. 4-Methyl-2-oxopentanoate + Thiamin diphosphate <=> 3-Methyl-1-hydroxybutyl-ThPP + CO2 (R07601, EC 1.2.4.4). Catalysed by 2-oxoisovalerate dehydrogenase E1 component subunit alpha: CUR178_06304 (94173484); 2-oxoisovalerate dehydrogenase E1 component subunit beta: CUR178_00764 (94168052). Then: 3-Methyl-1-hydroxybutyl-ThPP + Enzyme N6-(lipoyl)lysine <=> [Dihydrolipoyllysine-residue (2-methylpropanoyl)transferase] S-(3-methylbutanoyl)dihydrolipoyllysine + Thiamin diphosphate (R07602, EC 1.2.4.4). Catalysed by 2-oxoisovalerate dehydrogenase E1 component subunit alpha: CUR178_06304; 2-oxoisovalerate dehydrogenase E1 component subunit beta: CUR178_00764.
Step 3: [Dihydrolipoyllysine-residue (2-methylpropanoyl)transferase] S-(3-methylbutanoyl)dihydrolipoyllysine <=> 3-Methylbutanoyl-CoA + Enzyme N6-(dihydrolipoyl)lysine. 3-Methylbutanoyl-CoA + Enzyme N6-(dihydrolipoyl)lysine <=> CoA + [Dihydrolipoyllysine-residue (2-methylpropanoyl)transferase] S-(3-methylbutanoyl)dihydrolipoyllysine (R04097, EC 2.3.1.168). Catalysed by 2-oxoisovalerate dehydrogenase E2 component (dihydrolipoyl transacylase): CUR178_07594 (94174745).
Step 4: Enzyme N6-(dihydrolipoyl)lysine <=> Enzyme N6-(lipoyl)lysine. Reaction R07618 (CUR178_02474, CUR178_02832, CUR178_04241), as in step 6 of module M00009.
Step 5: From the product of step 3: 3-Methylbutanoyl-CoA <=> 3-Methylcrotonyl-CoA. 3-Methylbutanoyl-CoA + FAD <=> 3-Methylcrotonyl-CoA + FADH2 (R04095, EC 1.3.8.4, 1.3.8.7). Catalysed by acyl-CoA dehydrogenase: CUR178_07530; isovaleryl-CoA dehydrogenase: CUR178_03557 (94170799).
Step 6: 3-Methylcrotonyl-CoA <=> 3-Methylglutaconyl-CoA. ATP + 3-Methylcrotonyl-CoA + HCO3- <=> ADP + Orthophosphate + 3-Methylglutaconyl-CoA (R04138, EC 6.4.1.4). Catalysed by 3-methylcrotonyl-CoA carboxylase alpha subunit: CUR178_02891 (94170142); 3-methylcrotonyl-CoA carboxylase beta subunit: CUR178_06888 (94174049).
Step 7: 3-Methylglutaconyl-CoA <=> (S)-3-Hydroxy-3-methylglutaryl-CoA. (S)-3-Hydroxy-3-methylglutaryl-CoA <=> 3-Methylglutaconyl-CoA + H2O (R02085, EC 4.2.1.18). Catalysed by methylglutaconyl-CoA hydratase: CUR178_00796 (94168084).
Step 8: (S)-3-Hydroxy-3-methylglutaryl-CoA <=> Acetoacetate. Reaction R01360. No gene is listed for this step.

Methionine biosynthesis, aspartate => homoserine => methionine (module M00017, partly present):
Step 1: L-Aspartate <=> 4-Phospho-L-aspartate. Reaction R00480. No gene is listed for this step.
Step 2: 4-Phospho-L-aspartate <=> L-Aspartate 4-semialdehyde. Reaction R02291. No gene is listed for this step.
Step 3: L-Aspartate 4-semialdehyde <=> L-Homoserine. L-Homoserine + NAD+ <=> L-Aspartate 4-semialdehyde + NADH + H+ (R01773, EC 1.1.1.3). Catalysed by homoserine dehydrogenase: CUR178_06559 (94173734). Alternatively: L-Homoserine + NADP+ <=> L-Aspartate 4-semialdehyde + NADPH + H+ (R01775, EC 1.1.1.3). Catalysed by homoserine dehydrogenase: CUR178_06559.
Step 4: L-Homoserine <=> O-Succinyl-L-homoserine. Reaction R01777. No gene is listed for this step.
Step 5: O-Succinyl-L-homoserine <=> L-Cystathionine. Reaction R03260. No gene is listed for this step.
Step 6: From the product of step 3: L-Homoserine <=> O-Phospho-L-homoserine. ATP + L-Homoserine <=> ADP + O-Phospho-L-homoserine (R01771, EC 2.7.1.39). Catalysed by homoserine kinase: CUR178_03222 (94170468).
Step 7: O-Phospho-L-homoserine <=> L-Cystathionine. Reaction R13363. No gene is listed for this step.
Step 8: L-Cystathionine <=> L-Homocysteine. L-Cystathionine + H2O <=> L-Homocysteine + Ammonia + Pyruvate (R01286, EC 4.4.1.13). Catalysed by kynurenine---oxoglutarate transaminase / cysteine-S-conjugate beta-lyase / glutamine---phenylpyruvate transaminase: CUR178_01894 (94169170); cysteine-S-conjugate beta-lyase: CUR178_04740 (94171953).
Step 9: L-Homocysteine <=> L-Methionine. 5-Methyltetrahydrofolate + L-Homocysteine <=> Tetrahydrofolate + L-Methionine (R00946, EC 2.1.1.13). Catalysed by 5-methyltetrahydrofolate--homocysteine methyltransferase: CUR178_06539 (94173715). Alternatively: 5-Methyltetrahydropteroyltri-L-glutamate + L-Homocysteine <=> Tetrahydropteroyltri-L-glutamate + L-Methionine (R04405, EC 2.1.1.14). Catalysed by 5-methyltetrahydropteroyltriglutamate--homocysteine methyltransferase: CUR178_02539 (94169805).

C5 isoprenoid biosynthesis, mevalonate pathway (module M00095, partly present):
Step 1: Acetyl-CoA <=> Acetoacetyl-CoA. Reaction R00238 (CUR178_02725, CUR178_05456), as in step 28 of module M00087.
Step 2: Acetoacetyl-CoA + Acetyl-CoA <=> (S)-3-Hydroxy-3-methylglutaryl-CoA. Reaction R01978. No gene is listed for this step.
Step 3: (S)-3-Hydroxy-3-methylglutaryl-CoA <=> (R)-Mevalonate. (R)-Mevalonate + CoA + 2 NADP+ <=> (S)-3-Hydroxy-3-methylglutaryl-CoA + 2 NADPH + 2 H+ (R02082, EC 1.1.1.34). Catalysed by hydroxymethylglutaryl-CoA reductase (NADPH): CUR178_03233 (94170479).
Step 4: (R)-Mevalonate <=> (R)-5-Phosphomevalonate. ATP + (R)-Mevalonate <=> ADP + (R)-5-Phosphomevalonate (R02245, EC 2.7.1.36). Catalysed by mevalonate kinase: CUR178_02599 (94169864).
Step 5: (R)-5-Phosphomevalonate <=> (R)-5-Diphosphomevalonate. ATP + (R)-5-Phosphomevalonate <=> ADP + (R)-5-Diphosphomevalonate (R03245, EC 2.7.4.2). Catalysed by phosphomevalonate kinase: CUR178_06820 (94173984).
Step 6: (R)-5-Diphosphomevalonate <=> Isopentenyl diphosphate. ATP + (R)-5-Diphosphomevalonate <=> ADP + Orthophosphate + Isopentenyl diphosphate + CO2 (R01121, EC 4.1.1.33). Catalysed by diphosphomevalonate decarboxylase: CUR178_06963 (94174123).
Step 7: Isopentenyl diphosphate <=> Dimethylallyl diphosphate (R01123, EC 5.3.3.2). Catalysed by isopentenyl-diphosphate Delta-isomerase: CUR178_01319 (94168602).

Pyrimidine ribonucleotide biosynthesis, UMP => UDP/UTP,CDP/CTP (module M00052, partly present):
Step 1: UMP <=> UDP. Reaction R00158. No gene is listed for this step.
Step 2: UDP <=> UTP. ATP + UDP <=> ADP + UTP (R00156, EC 2.7.4.6). Catalysed by nucleoside-diphosphate kinase: CUR178_01171, CUR178_01593, CUR178_02431.
Step 3: UTP <=> CTP. ATP + UTP + Ammonia <=> ADP + Orthophosphate + CTP (R00571, EC 6.3.4.2). Catalysed by CTP synthase: CUR178_05832 (94173021). Alternatively: ATP + UTP + L-Glutamine + H2O <=> ADP + Orthophosphate + CTP + L-Glutamate (R00573, EC 6.3.4.2). Catalysed by CTP synthase: CUR178_05832.
Step 4: CTP <=> CDP. ATP + CDP <=> ADP + CTP (R00570, EC 2.7.4.6). Catalysed by nucleoside-diphosphate kinase: CUR178_01171, CUR178_01593, CUR178_02431.

Coenzyme A biosynthesis, pantothenate => CoA (module M00120, partly present):
Step 1: Pantothenate <=> D-4'-Phosphopantothenate. ATP + Pantothenate <=> ADP + D-4'-Phosphopantothenate (R03018, EC 2.7.1.33). Catalysed by type II pantothenate kinase: CUR178_04363 (94171581).
Step 2: D-4'-Phosphopantothenate <=> (R)-4'-Phosphopantothenoyl-L-cysteine. ATP + D-4'-Phosphopantothenate + L-Cysteine <=> AMP + Diphosphate + (R)-4'-Phosphopantothenoyl-L-cysteine (R04230, EC 6.3.2.51). Catalysed by phosphopantothenate---cysteine ligase (ATP): CUR178_05302 (94172505).
Step 3: (R)-4'-Phosphopantothenoyl-L-cysteine <=> Pantetheine 4'-phosphate. (R)-4'-Phosphopantothenoyl-L-cysteine <=> Pantetheine 4'-phosphate + CO2 (R03269, EC 4.1.1.36). Catalysed by phosphopantothenoylcysteine decarboxylase: CUR178_03059 (94170307).
Step 4: Pantetheine 4'-phosphate <=> Dephospho-CoA. Reaction R03035. No gene is listed for this step.
Step 5: Dephospho-CoA <=> CoA. ATP + Dephospho-CoA <=> ADP + CoA (R00130, EC 2.7.1.24). Catalysed by dephospho-CoA kinase: CUR178_03449 (94170692).

C4-dicarboxylic acid cycle, NAD - malic enzyme type (module M00171, partly present):
Step 1: Phosphoenolpyruvate <=> Oxaloacetate. Reaction R00345. No gene is listed for this step.
Step 2: Oxaloacetate <=> L-Aspartate. L-Aspartate + 2-Oxoglutarate <=> Oxaloacetate + L-Glutamate (R00355, EC 2.6.1.1). Catalysed by aspartate aminotransferase, cytoplasmic: CUR178_00837 (94168125); aspartate aminotransferase, mitochondrial: CUR178_04879 (94172087).
Step 3: L-Aspartate <=> Oxaloacetate. Reaction R00355 (CUR178_00837, CUR178_04879), as in step 2 of module M00171.
Step 4: Oxaloacetate <=> (S)-Malate. Reaction R00342 (CUR178_04668, CUR178_01341, CUR178_01342, CUR178_01343, CUR178_01344, CUR178_06437), as in step 10 of module M00009.
Step 5: (S)-Malate <=> Pyruvate. Reaction R00214. No gene is listed for this step.
Step 6: Pyruvate <=> L-Alanine. L-Alanine + 2-Oxoglutarate <=> Pyruvate + L-Glutamate (R00258, EC 2.6.1.2). Catalysed by alanine transaminase: CUR178_08300 (94175439).
Step 7: L-Alanine <=> Pyruvate. Reaction R00258 (CUR178_08300), as in step 6 of module M00171.
Step 8: Pyruvate <=> Phosphoenolpyruvate. ATP + Pyruvate + Orthophosphate <=> AMP + Phosphoenolpyruvate + Diphosphate (R00206, EC 2.7.9.1). Catalysed by pyruvate, orthophosphate dikinase: CUR178_06931 (94174092).

Inositol phosphate metabolism, PI=> PIP2 => Ins(1,4,5)P3 => Ins(1,3,4,5)P4 (module M00130, partly present):
Step 1: 1-Phosphatidyl-D-myo-inositol <=> 1-Phosphatidyl-1D-myo-inositol 4-phosphate. ATP + 1-Phosphatidyl-D-myo-inositol <=> ADP + 1-Phosphatidyl-1D-myo-inositol 4-phosphate (R03361, EC 2.7.1.67). Catalysed by phosphatidylinositol 4-kinase A: CUR178_04209 (94171430); phosphatidylinositol 4-kinase B: CUR178_01654 (94168932).
Step 2: 1-Phosphatidyl-1D-myo-inositol 4-phosphate <=> 1-Phosphatidyl-D-myo-inositol 4,5-bisphosphate. ATP + 1-Phosphatidyl-1D-myo-inositol 4-phosphate <=> ADP + 1-Phosphatidyl-D-myo-inositol 4,5-bisphosphate (R03469, EC 2.7.1.68). Catalysed by 1-phosphatidylinositol-4-phosphate 5-kinase: CUR178_01604 (94168882).
Step 3: 1-Phosphatidyl-D-myo-inositol 4,5-bisphosphate <=> D-myo-Inositol 1,4,5-trisphosphate. 1-Phosphatidyl-D-myo-inositol 4,5-bisphosphate + H2O <=> D-myo-Inositol 1,4,5-trisphosphate + 1,2-Diacyl-sn-glycerol (R03435, EC 3.1.4.11). Catalysed by phosphatidylinositol phospholipase C, delta: CUR178_03206 (94170452).
Step 4: D-myo-Inositol 1,4,5-trisphosphate <=> 1D-myo-Inositol 1,3,4,5-tetrakisphosphate. Reaction R03433. No gene is listed for this step.

Sphingosine biosynthesis (module M00099, partly present):
Step 1: Palmitoyl-CoA <=> 3-Dehydrosphinganine. Palmitoyl-CoA + L-Serine <=> 3-Dehydrosphinganine + CoA + CO2 (R01281, EC 2.3.1.50). Catalysed by serine palmitoyltransferase: CUR178_00792 (94168080), CUR178_01670 (94168948).
Step 2: 3-Dehydrosphinganine <=> Sphinganine. Sphinganine + NADP+ <=> 3-Dehydrosphinganine + NADPH + H+ (R02978, EC 1.1.1.102). Catalysed by 3-dehydrosphinganine reductase: CUR178_00793 (94168081).
Step 3: Sphinganine <=> Dihydroceramide. Reaction R06517. No gene is listed for this step.
Step 4: Dihydroceramide <=> N-Acylsphingosine. Dihydroceramide + 2 Ferrocytochrome b5 + Oxygen + 2 H+ <=> N-Acylsphingosine + 2 Ferricytochrome b5 + 2 H2O (R06519, EC 1.14.19.17). Catalysed by sphingolipid 4-desaturase/C4-monooxygenase: CUR178_03924 (94171160).
Step 5: N-Acylsphingosine <=> Sphingosine. Reaction R01494. No gene is listed for this step.

Galactose degradation, Leloir pathway, galactose => alpha-D-glucose-1P (module M00632, partly present):
Step 1: D-Galactose <=> alpha-D-Galactose (R10619, EC 5.1.3.3). Catalysed by aldose 1-epimerase: CUR178_00853 (94168141), CUR178_00854 (94168142), CUR178_05412 (94172613).
Step 2: alpha-D-Galactose <=> alpha-D-Galactose 1-phosphate. ATP + alpha-D-Galactose <=> ADP + alpha-D-Galactose 1-phosphate (R01092, EC 2.7.1.6). Catalysed by galactokinase: CUR178_01040 (94168326).
Step 3: alpha-D-Galactose 1-phosphate + UDP-glucose <=> UDP-alpha-D-galactose + D-Glucose 1-phosphate. Reaction R00955. No gene is listed for this step.
Step 4: UDP-alpha-D-galactose <=> UDP-glucose. Reaction R00291 (CUR178_02003), as in step 1 of module M01004.

N-glycan precursor trimming (module M00073, partly present):
Step 1: (Glc)3 (GlcNAc)2 (Man)9 (Asn)1 <=> (Glc)2 (GlcNAc)2 (Man)9 (Asn)1. H2O + G00009 <=> beta-D-Glucose + G00171 (R05979, EC 3.2.1.106). Catalysed by mannosyl-oligosaccharide glucosidase: CUR178_04596 (94171813).
Step 2: (Glc)2 (GlcNAc)2 (Man)9 (Asn)1 <=> (Glc)1 (GlcNAc)2 (Man)9 (Asn)1. H2O + G00171 <=> D-Glucose + G00010 (R05980, EC 3.2.1.207). Catalysed by mannosyl-oligosaccharide alpha-1,3-glucosidase: CUR178_06970 (94174130).
Step 3: (Glc)1 (GlcNAc)2 (Man)9 (Asn)1 <=> (GlcNAc)2 (Man)9 (Asn)1. H2O + G00010 <=> D-Glucose + G00011 (R05981, EC 3.2.1.207). Catalysed by mannosyl-oligosaccharide alpha-1,3-glucosidase: CUR178_06970.
Step 4: (GlcNAc)2 (Man)9 (Asn)1 <=> (GlcNAc)2 (Man)8 (Asn)1. Reaction R06722. No gene is listed for this step.
Step 5: (GlcNAc)2 (Man)8 (Asn)1 <=> (GlcNAc)2 (Man)5 (Asn)1. Reaction R12479. No gene is listed for this step.

UDP-GlcNAc biosynthesis, eukaryotes, Fru-6P => UDP-GlcNAc (module M00892, partly present):
Step 1: D-Fructose 6-phosphate <=> D-Glucosamine 6-phosphate. L-Glutamine + D-Fructose 6-phosphate <=> L-Glutamate + D-Glucosamine 6-phosphate (R00768, EC 2.6.1.16). Catalysed by glutamine---fructose-6-phosphate transaminase (isomerizing): CUR178_07537 (94174688).
Step 2: D-Glucosamine 6-phosphate <=> N-Acetyl-D-glucosamine 6-phosphate. Acetyl-CoA + D-Glucosamine 6-phosphate <=> CoA + N-Acetyl-D-glucosamine 6-phosphate (R02058, EC 2.3.1.4). Catalysed by glucosamine-phosphate N-acetyltransferase: CUR178_04685 (94171900).
Step 3: N-Acetyl-D-glucosamine 6-phosphate <=> N-Acetyl-alpha-D-glucosamine 1-phosphate. Reaction R08193. No gene is listed for this step.
Step 4: N-Acetyl-alpha-D-glucosamine 1-phosphate <=> UDP-N-acetyl-alpha-D-glucosamine. UTP + N-Acetyl-alpha-D-glucosamine 1-phosphate <=> Diphosphate + UDP-N-acetyl-alpha-D-glucosamine (R00416, EC 2.7.7.23). Catalysed by UDP-N-acetylglucosamine/UDP-N-acetylgalactosamine diphosphorylase: CUR178_02027 (94169300).

C10-C20 isoprenoid biosynthesis, bacteria (module M00364, partly present):
Step 1: Dimethylallyl diphosphate + Isopentenyl diphosphate <=> Geranyl diphosphate. Dimethylallyl diphosphate + Isopentenyl diphosphate <=> Diphosphate + Geranyl diphosphate (R01658, EC 2.5.1.1). Catalysed by farnesyl diphosphate synthase: CUR178_03430 (94170673).
Step 2: Geranyl diphosphate + Isopentenyl diphosphate <=> trans,trans-Farnesyl diphosphate. Geranyl diphosphate + Isopentenyl diphosphate <=> Diphosphate + trans,trans-Farnesyl diphosphate (R02003, EC 2.5.1.10). Catalysed by farnesyl diphosphate synthase: CUR178_03430.
Step 3: trans,trans-Farnesyl diphosphate + Isopentenyl diphosphate <=> Geranylgeranyl diphosphate. Reaction R02061. No gene is listed for this step.

Inositol phosphate metabolism, Ins(1,3,4,5)P4 => Ins(1,3,4)P3 => myo-inositol (module M00131, partly present):
Step 1: 1D-myo-Inositol 1,3,4,5-tetrakisphosphate <=> 1D-myo-Inositol 1,3,4-trisphosphate. 1D-myo-Inositol 1,3,4,5-tetrakisphosphate + H2O <=> 1D-myo-Inositol 1,3,4-trisphosphate + Orthophosphate (R03430, EC 3.1.3.56). Catalysed by inositol polyphosphate 5-phosphatase INPP5A: CUR178_06932 (94174093).
Step 2: 1D-myo-Inositol 1,3,4-trisphosphate <=> D-myo-Inositol 3,4-bisphosphate. Reaction R03427. No gene is listed for this step.
Step 3: D-myo-Inositol 3,4-bisphosphate <=> 1D-myo-Inositol 3-phosphate. Reaction R04372. No gene is listed for this step.
Step 4: 1D-myo-Inositol 3-phosphate <=> myo-Inositol. 1D-myo-Inositol 3-phosphate + H2O <=> myo-Inositol + Orthophosphate (R01187, EC 3.1.3.25). Catalysed by myo-inositol-1(or 4)-monophosphatase: CUR178_06121 (94173305).

Glutathione biosynthesis, glutamate => glutathione (module M00118, partly present):
Step 1: L-Glutamate <=> gamma-L-Glutamyl-L-cysteine. ATP + L-Glutamate + L-Cysteine <=> ADP + Orthophosphate + gamma-L-Glutamyl-L-cysteine (R00894, EC 6.3.2.2). Catalysed by glutamate---cysteine ligase catalytic subunit: CUR178_07126 (94174285).
Step 2: gamma-L-Glutamyl-L-cysteine <=> Glutathione. ATP + gamma-L-Glutamyl-L-cysteine + Glycine <=> ADP + Orthophosphate + Glutathione (R00497, EC 6.3.2.3). Catalysed by glutathione synthase: CUR178_04776 (94171986).

Triacylglycerol biosynthesis (module M00089, partly present):
Step 1: sn-Glycerol 3-phosphate <=> 1-Acyl-sn-glycerol 3-phosphate. sn-Glycerol 3-phosphate + Acyl-CoA <=> 1-Acyl-sn-glycerol 3-phosphate + CoA (R00851, EC 2.3.1.15). Catalysed by glycerol-3-phosphate O-acyltransferase / dihydroxyacetone phosphate acyltransferase: CUR178_08345 (94175483).
Step 2: 1-Acyl-sn-glycerol 3-phosphate <=> Phosphatidate. Reaction R02241. No gene is listed for this step.
Step 3: Phosphatidate <=> 1,2-Diacyl-sn-glycerol. Phosphatidate + H2O <=> 1,2-Diacyl-sn-glycerol + Orthophosphate (R02239, EC 3.1.3.4). Catalysed by phosphatidate phosphatase LPIN: CUR178_07525 (94174676).
Step 4: 1,2-Diacyl-sn-glycerol <=> Triacylglycerol. Reaction R02251. No gene is listed for this step.
